Glycerophospholipid metabolism in Clostridium sp. CAG:343
Subsystem of 1262796.0 (lanl/friendlyNets), a genome-scale metabolic model of Clostridium sp. CAG:343. It holds 5 reactions and 2 genes.
The model file names no subsystems; reactions are grouped by the subsystem or pathway that their identifiers have in BiGG, VMH, KEGG or MetaCyc, so a group may be only a fragment of its pathway.

reaction | equation | compartment | EC | gene rule | PMID
sn-Glycero-3-phosphocholine glycerophosphohydrolase | Glycerophosphocholine + H2O -> Choline + H+ + Glycerol-3-phosphate | cytosol | 3.1.4.2, 3.1.4.46 | CDC06292.1 | -
sn-Glycerol-3-phosphate:NADP+ 2-oxidoreductase | NADP + Glycerol-3-phosphate <-> Glycerone-phosphate + NADPH + H+ | cytosol | 1.1.1.94 | CDC06010.1 | -
sn-Glycerol-3-phosphate:NAD+ 2-oxidoreductase | NAD + Glycerol-3-phosphate <-> NADH + H+ + Glycerone-phosphate | cytosol | 1.1.1.8, 1.1.1.94 | CDC06010.1 | -
CTP:sn-glycerol-3-phosphate cytidylyltransferase | CTP + Glycerol-3-phosphate -> PPi + CDPglycerol | cytosol | 2.7.7.39 | - | -
sn-Glycero-3-phosphoethanolamine glycerophosphohydrolase | Glycerophosphoethanolamine + H2O -> Aminoethanol + H+ + Glycerol-3-phosphate | cytosol | 3.1.4.2, 3.1.4.46 | CDC06292.1 | -